akk_GCF_026072915.1 (Zhangjyfree/fast-mic-manuscript): mono-trans, poly-cis decaprenyl phosphate biosynthesis
Organism: an organism or community that the file does not name
4 reactions and 2 genes.

1. Isopentenyl-diphosphate delta3-delta2-isomerase, EC 5.3.3.2
   Isopentenyldiphosphate <-> DMAPP  (cytosol)

2. Dimethylallyl-diphosphate:isopentenyl-diphosphate, EC 2.5.1.1
   Isopentenyldiphosphate + DMAPP <-> PPi + H+ + Geranyldiphosphate  (cytosol)
   Genes: NZ_AP025943_1_486

3. Isopentenyl phosphate isomerase, EC 5.3.3.2
   Isopentenyl phosphate <-> DMAP  (cytosol)

4. (2Z,6E)-farnesyl-diphosphate:isopentenyl-diphosphate farnesylcistransferase (adding 7 isopentenyl units), EC 2.5.1.86
   7 Isopentenyldiphosphate + (2Z,6E)-Farnesyl diphosphate -> 7 PPi + 9 H+ + (2Z,6Z,10Z,14Z,18Z,22Z,26Z,30Z,34E)-Decaprenyl diphosphate  (cytosol)
   Genes: NZ_AP025943_1_1629